De Novo Triacylglycerol Biosynthesis TG(8:0/17:0/i-15:0) (SMP0037261, PW038164)

Organism: Homo sapiens
Category: Metabolic

Description
A triglyceride (TG, triacylglycerol, TAG, or triacylglyceride) is an ester derived from glycerol and three fatty acids. Triglycerides are the main constituents of body fat in humans and other animals, as well as vegetable fat. They are also present in the blood to enable the bidirectional transference of adipose fat and blood glucose from the liver, and are a major component of human skin oils. (Wikipedia) De novo biosynthesis of triglycerides is also known as the phosphatidic acid pathway, and it is mainly associated with the liver and adipose tissue. All membrane-localized enzymes are coloured dark green in the image. First, dihydroxyacetone phosphate (or glycerone phosphate) from glycolysis is used by the cytosolic enzyme glycerol-3-phosphate dehydrogenase [NAD(+)] to synthesize sn-glycerol 3-phosphate. Second, the mitochondrial outer membrane enzyme glycerol-3-phosphate acyltransferase esterifies an acyl-group to the sn-1 position of sn-glycerol 3-phosphate to form 1-acyl-sn-glycerol 3-phosphate (lysophosphatidic acid or LPA). The next three steps are localized to the endoplasmic reticulum membrane. The enzyme 1-acyl-sn-glycerol-3-phosphate acyltransferase converts LPA into phosphatidic acid (1,2-diacyl-sn-glycerol 3-phosphate) by esterifying an acyl-group to the sn-2 position of the glycerol backbone. Next, magnesium-dependent phosphatidate phosphatase catalyzes the conversion of phosphatidic acid into diacylglycerol. Last, the enzyme diacylglycerol O-acyltransferase synthesizes triacylglycerol from diacylglycerol and a fatty acyl-CoA.

Reactions
1. NADH + Dihydroxyacetone phosphate + Hydrogen Ion => NAD + Glycerol 3-phosphate; catalyst: Glycerol-3-phosphate dehydrogenase [NAD(+)], cytoplasmic (GPD1)
2. Octanoyl-CoA + Glycerol 3-phosphate => Coenzyme A + LPA(8:0/0:0); catalyst: Glycerol-3-phosphate acyltransferase 1, mitochondrial (GPAM)
3. LPA(8:0/0:0) + Heptadecanoyl-CoA => Coenzyme A + PA(8:0/17:0); catalyst: 1-acyl-sn-glycerol-3-phosphate acyltransferase alpha (AGPAT1)
4. Water + PA(8:0/17:0) => Phosphate + DG(8:0/17:0/0:0); catalyst: Phosphatidate phosphatase LPIN1 (LPIN1)
5. Isopentadecanoyl-CoA + DG(8:0/17:0/0:0) => Coenzyme A + TG(8:0/17:0/i-15:0); catalyst: Diacylglycerol O-acyltransferase 1 (DGAT1)

Linked pathways
Glycolysis via Dihydroxyacetone phosphate

Proteins
Glycerol-3-phosphate acyltransferase 1, mitochondrial (GPAM, Q9HCL2); Glycerol-3-phosphate dehydrogenase [NAD(+)], cytoplasmic (GPD1, P21695); 1-acyl-sn-glycerol-3-phosphate acyltransferase alpha (AGPAT1, Q99943); Diacylglycerol O-acyltransferase 1 (DGAT1, O75907); Phosphatidate phosphatase LPIN1 (LPIN1, Q14693)

Metabolites
Coenzyme A; DG(8:0/17:0/0:0); Dihydroxyacetone phosphate; Glycerol 3-phosphate; Heptadecanoyl-CoA; Hydrogen Ion; Isopentadecanoyl-CoA; LPA(8:0/0:0); NAD; NADH; Octanoyl-CoA; PA(8:0/17:0); Phosphate; TG(8:0/17:0/i-15:0); Water

References
PMID 18238778, PMID 21873652, PMID 16214399, PMID 8944226, PMID 24549054, PMID 7772607, PMID 14702039, PMID 17974005